Bacteroides intestinalis 341, DSM 17393 (cgj-tang/MAMBO_MCMC_run): Exchange and demand reactions
Organism: Bacteroides intestinalis
102 reactions.

Boundary reactions, extracellular, leaves the system: (S)-propane-1,2-diol; Cob(II)alamin; Cadmium; N,N-diacetylchitobiose; carbon dioxide; chromate; Deoxyinosine; Deoxyuridine; D-Galacturonate; glycolaldehyde; D-glucuronate; glycolate; Hg2+; Inosine; Isobutyrate, 2-Methylpropanoate; (R)-lactate; mannotriose (beta-1,4); Ammonium; O2; propionate; Diphosphate; Stachyose; Succinate; Urea.

Boundary reactions, extracellular, both ways: meso-2,6-Diaminoheptanedioate; 2-Oxobutanoate; acetate; Adenine; Adenosine; Adenosylcobalamin; L-arabinose; Arabinoxylan, 30 xyl_D, 18 arab_L, 3 gal, 3 glc_D; L-argininium(1+); L-asparagine; Biotin; calcium(2+); Cob(I)alamin; cellobiose; L-cysteinylglycine; chorismate; Chloride; Co2+; cytosine; Cu2+; L-cysteine; Cytidine; 2-deoxyadenosine; Deoxycytidine; laurate; Deoxyguanosine; Fe2+; Fe3+; Folate; Formate; D-Galactose; D-glucose; Glycine; Guanosine; Guanine; proton; Hydrogen; Water; Hydrogen sulfide; Hexadecanoate (n-C16:0); Indole; potassium; Lactose; L-leucine; L-lysinium(1+); Maltose; D-Mannose; magnesium; Mn2+; Sodium; Nicotinate; Nicotinamide; Nitrite; octadecanoate (n-C18:0); octadecenoate (n-C18:1); Ornithine; Protoheme; hydrogenphosphate; L-proline; Putrescine; Raffinose; L-Rhamnose; L-serine; Siroheme; sulfate; Spermidine; Sucrose; L-threonine; Thymidine; L-tryptophan; tetradecanoate (n-C14:0); uracil; Uridine; L-valine; aldehydo-D-xylose; Oat spelt xylan, MW 79200 (DOI: 10.1002/masy.200551405) = 528 xyl_D; Zinc.

Boundary reactions, cytosol, leaves the system: Produced biomass.